Pathway: Metabolic pathways - Trichomonas vaginalis (part 3 of 4)
KEGG pathway tva01100
Organism: Trichomonas vaginalis (Eukaryotes > Protists > Metamonada > Trichomonads)
Derived from the reference map by orthology, which does not show that the pathway is active here.

Further reactions:
3-Sulfinylpyruvate <=> 3-Sulfino-L-alanine. 3-Sulfino-L-alanine + 2-Oxoglutarate <=> 3-Sulfinylpyruvate + L-Glutamate (R02619, EC 2.6.1.1). Catalysed by aspartate aminotransferase: TVAGG3_0913960, TVAGG3_0858530, TVAG_2v0858530, TVAG_2v0913960; aspartate aminotransferase, mitochondrial: TVAGG3_0671460, TVAGG3_0013850, TVAG_2v0013850, TVAG_2v0671460.
L-Cysteine + [Enzyme]-cysteine <=> [Enzyme]-S-sulfanylcysteine. [Enzyme]-cysteine + L-Cysteine <=> [Enzyme]-S-sulfanylcysteine + L-Alanine (R07460, EC 2.8.1.7). Catalysed by cysteine desulfurase: TVAGG3_0430610 (4766511), TVAGG3_0302520 (5465585), TVAG_2v0302520, TVAG_2v0430610.
Mercaptopyruvate <=> L-Cysteine. L-Cysteine + 2-Oxoglutarate <=> Mercaptopyruvate + Glutamate (R00896, EC 2.6.1.1). Catalysed by aspartate aminotransferase: TVAGG3_0913960, TVAGG3_0858530, TVAG_2v0858530, TVAG_2v0913960; aspartate aminotransferase, mitochondrial: TVAGG3_0671460, TVAGG3_0013850, TVAG_2v0013850, TVAG_2v0671460.
2-Oxoglutarate <=> Succinyl-CoA. 2-Oxoglutarate + CoA + NAD+ <=> Succinyl-CoA + CO2 + NADH + H+ (R08549, EC 1.2.1.105). Catalysed by dihydrolipoyl dehydrogenase: TVAGG3_0154220, TVAGG3_0508700, TVAG_2v0154220, TVAG_2v0508700.
D-Glutamate <=> 5-Oxo-D-proline. D-Glutamate <=> 5-Oxo-D-proline + H2O (R01583, EC 4.2.1.48). Catalysed by D-glutamate cyclase: TVAGG3_0267260 (5468340), TVAG_2v0267260.
(S)-Methylmalonate semialdehyde <=> Methylmalonate. (S)-Methylmalonate semialdehyde + NAD+ + H2O <=> Methylmalonate + NADH + H+ (R03869, EC 1.2.1.3). Catalysed by aldehyde dehydrogenase (NAD+): TVAGG3_0937960, TVAG_2v0937960.
Phenylpyruvate <=> 2-Hydroxy-3-phenylpropenoate (R01378, EC 5.3.2.1). Catalysed by phenylpyruvate tautomerase: TVAGG3_0683450 (4772791), TVAG_2v0683450.
3-(4-Hydroxyphenyl)pyruvate <=> 2-Hydroxy-3-(4-hydroxyphenyl)propenoate (R03342, EC 5.3.2.1). Catalysed by phenylpyruvate tautomerase: TVAGG3_0683450, TVAG_2v0683450.
Mandelonitrile <=> Prunasin. Prunasin + H2O <=> Mandelonitrile + D-Glucose (R02558, EC 3.2.1.21). Catalysed by beta-glucosidase: TVAGG3_0986910 (5467130), TVAG_2v0986910.
Prunasin <=> Amygdalin. Prunasin + D-Glucose <=> Amygdalin + H2O (R02985, EC 3.2.1.21). Catalysed by beta-glucosidase: TVAGG3_0986910, TVAG_2v0986910.
Quercetin <=> Isoquercitrin. Isoquercitrin + H2O <=> Quercetin + beta-D-Glucose (R13065, EC 3.2.1.21). Catalysed by beta-glucosidase: TVAGG3_0986910, TVAG_2v0986910.
D-Fructose 6-phosphate <=> D-Fructose 1,6-bisphosphate. Diphosphate + D-Fructose 6-phosphate <=> Orthophosphate + D-Fructose 1,6-bisphosphate (R00764, EC 2.7.1.90). Catalysed by ATP-dependent phosphofructokinase / diphosphate-dependent phosphofructokinase: TVAGG3_0713750, TVAGG3_0945420, TVAGG3_1029980, TVAGG3_0001150, TVAGG3_1017540, TVAGG3_0896440, TVAGG3_0696580, TVAG_2v0001150, TVAG_2v0696580, TVAG_2v0713750, TVAG_2v0896440, TVAG_2v0945420, TVAG_2v1017540, TVAG_2v1029980.
GMP <=> GDP. GDP + H2O <=> GMP + Orthophosphate (R00328, EC 3.6.1.5). Catalysed by apyrase: TVAGG3_0553160, TVAGG3_0318340, TVAGG3_0310600, TVAGG3_0264320, TVAG_2v0264320, TVAG_2v0310600, TVAG_2v0318340, TVAG_2v0553160.
GDP <=> GTP. GTP + H2O <=> GDP + Orthophosphate (R00335, EC 3.6.1.5). Catalysed by apyrase: TVAGG3_0553160, TVAGG3_0318340, TVAGG3_0310600, TVAGG3_0264320, TVAG_2v0264320, TVAG_2v0310600, TVAG_2v0318340, TVAG_2v0553160.
GTP <=> 3',5'-Cyclic GMP. GTP <=> 3',5'-Cyclic GMP + Diphosphate (R00434, EC 4.6.1.2). Catalysed by guanylate cyclase, other: TVAGG3_0200240 (4753078), TVAGG3_0741650 (4753350), TVAGG3_0700780 (4754467), TVAG_2v0200240, TVAG_2v0700780, TVAG_2v0741650, TVAG_2v0869650.
3',5'-Cyclic GMP <=> GMP. 3',5'-Cyclic GMP + H2O <=> GMP (R01234, EC 3.1.4.17, 3.1.4.35). Catalysed by 3',5'-cyclic-nucleotide phosphodiesterase: TVAGG3_0343880 (4768909), TVAG_2v0343880; dual 3',5'-cyclic-AMP and -GMP phosphodiesterase 11: TVAGG3_0074990 (4752319), TVAGG3_0047320 (4757983), TVAGG3_0933960 (4765888), TVAGG3_0889960 (4767040), TVAGG3_0958760 (4768200), TVAGG3_0275700 (4773550), TVAGG3_0289290 (5463452), TVAGG3_0983830 (5464005), TVAGG3_0953530 (5466200), TVAG_2v0047320, TVAG_2v0074990, TVAG_2v0275700, TVAG_2v0289290, TVAG_2v0889960, TVAG_2v0933960, TVAG_2v0953530, TVAG_2v0958760, TVAG_2v0983830; retinal rod rhodopsin-sensitive cGMP 3',5'-cyclic phosphodiesterase subunit delta: TVAGG3_0745850 (4748742), TVAG_2v0745850; high affinity cGMP-specific 3',5'-cyclic phosphodiesterase 9: TVAGG3_0983680 (5464019), TVAGG3_0564900 (5466439), TVAG_2v0564900, TVAG_2v0983680; cGMP-specific 3',5'-cyclic phosphodiesterase: TVAGG3_0257100 (4769950), TVAG_2v0257100; cGMP-specific 3',5'-cyclic phosphodiesterase, invertebrate: TVAGG3_0684310 (4750708), TVAGG3_0285290 (4762605), TVAGG3_0733220 (4763640), TVAGG3_0540930 (4771813), TVAG_2v0285290, TVAG_2v0540930, TVAG_2v0684310, TVAG_2v0733220.
Xanthosine 5'-phosphate <=> Xanthosine. Xanthosine 5'-phosphate + H2O <=> Xanthosine + Orthophosphate (R02719, EC 3.1.3.5). Catalysed by 5'-nucleotidase: TVAGG3_0520710, TVAG_2v0520710; 5'/3'-nucleotidase: TVAGG3_0259690, TVAG_2v0259690.
Xanthosine <=> Xanthine. Xanthosine + Orthophosphate <=> Xanthine + alpha-D-Ribose 1-phosphate (R02297, EC 2.4.2.1). Catalysed by purine-nucleoside phosphorylase: TVAGG3_0231520, TVAG_2v0231520.
1,7-Dimethylxanthine <=> 1,7-Dimethyluric acid. 1,7-Dimethylxanthine + Oxygen + H2O <=> 1,7-Dimethyluric acid + Hydrogen peroxide (R07977, EC 1.17.3.2). Catalysed by xanthine dehydrogenase/oxidase: TVAGG3_0748490, TVAGG3_0106740, TVAG_2v0106740, TVAG_2v0748490.
dGTP <=> dGMP. dGTP + H2O <=> dGMP + Diphosphate (R01855, EC 3.6.1.-). Catalysed by XTP/dITP diphosphohydrolase: TVAGG3_0736360 (4756683), TVAG_2v0736360.
Deoxyguanosine <=> dGMP. dGMP + H2O <=> Deoxyguanosine + Orthophosphate (R01968, EC 3.1.3.5, 3.1.3.89). Catalysed by 5'-nucleotidase: TVAGG3_0520710, TVAG_2v0520710; 5'/3'-nucleotidase: TVAGG3_0259690, TVAG_2v0259690; 5'-deoxynucleotidase: TVAGG3_0916450 (4760905), TVAG_2v0916450.
Deoxyguanosine <=> Guanine. Deoxyguanosine + Orthophosphate <=> Guanine + 2-Deoxy-D-ribose 1-phosphate (R01969, EC 2.4.2.1). Catalysed by purine-nucleoside phosphorylase: TVAGG3_0231520, TVAG_2v0231520.
Sulfate <=> Adenylyl sulfate. ADP + Sulfate <=> Orthophosphate + Adenylyl sulfate (R00530, EC 2.7.7.5). Catalysed by sulfate adenylyltransferase (ADP) / ATP adenylyltransferase: TVAG_2v0045210, TVAG_2v0263880.
Adenylyl sulfate <=> P1,P4-Bis(5'-adenosyl)tetraphosphate. Adenylyl sulfate + ATP <=> Sulfate + P1,P4-Bis(5'-adenosyl)tetraphosphate (R01618, EC 2.7.7.53). Catalysed by sulfate adenylyltransferase (ADP) / ATP adenylyltransferase: TVAG_2v0045210, TVAG_2v0263880.
ADP <=> AMP. ADP + H2O <=> AMP + Orthophosphate (R00122, EC 3.6.1.5). Catalysed by apyrase: TVAGG3_0553160, TVAGG3_0318340, TVAGG3_0310600, TVAGG3_0264320, TVAG_2v0264320, TVAG_2v0310600, TVAG_2v0318340, TVAG_2v0553160.
Adenosine <=> Adenine. Adenosine + Orthophosphate <=> Adenine + alpha-D-Ribose 1-phosphate (R01561, EC 2.4.2.1). Catalysed by purine-nucleoside phosphorylase: TVAGG3_0231520, TVAG_2v0231520.
P1,P4-Bis(5'-adenosyl)tetraphosphate <=> ADP. ADP + ATP <=> Orthophosphate + P1,P4-Bis(5'-adenosyl)tetraphosphate (R00126, EC 2.7.7.53). Catalysed by sulfate adenylyltransferase (ADP) / ATP adenylyltransferase: TVAG_2v0045210, TVAG_2v0263880.
3',5'-Cyclic AMP <=> AMP. 3',5'-Cyclic AMP + H2O <=> AMP (R00191, EC 3.1.4.17). Catalysed by 3',5'-cyclic-nucleotide phosphodiesterase: TVAGG3_0343880, TVAG_2v0343880; dual 3',5'-cyclic-AMP and -GMP phosphodiesterase 11: TVAGG3_0074990, TVAGG3_0047320, TVAGG3_0933960, TVAGG3_0889960, TVAGG3_0958760, TVAGG3_0275700, TVAGG3_0289290, TVAGG3_0983830, TVAGG3_0953530, TVAG_2v0047320, TVAG_2v0074990, TVAG_2v0275700, TVAG_2v0289290, TVAG_2v0889960, TVAG_2v0933960, TVAG_2v0953530, TVAG_2v0958760, TVAG_2v0983830.
dADP <=> dAMP. ATP + dAMP <=> ADP + dADP (R01547, EC 2.7.4.3). Catalysed by adenylate kinase: TVAGG3_1038180, TVAGG3_0644280, TVAGG3_0238780, TVAGG3_0043350, TVAG_2v0043350, TVAG_2v0238780, TVAG_2v0644280, TVAG_2v1038180; adenylate kinase: TVAGG3_0538650, TVAG_2v0538650; adenylate/nucleoside-diphosphate kinase: TVAGG3_0413570, TVAG_2v0413570.
dAMP <=> Deoxyadenosine. dAMP + H2O <=> Deoxyadenosine + Orthophosphate (R02088, EC 3.1.3.5, 3.1.3.89). Catalysed by 5'-nucleotidase: TVAGG3_0520710, TVAG_2v0520710; 5'/3'-nucleotidase: TVAGG3_0259690, TVAG_2v0259690; 5'-deoxynucleotidase: TVAGG3_0916450, TVAG_2v0916450.
Deoxyadenosine <=> Deoxyinosine. Deoxyadenosine + H2O <=> Deoxyinosine + Ammonia (R02556, EC 3.5.4.4). Catalysed by adenosine deaminase: TVAGG3_1017710, TVAG_2v1017710.
Deoxyadenosine <=> Adenine. Deoxyadenosine + Orthophosphate <=> Adenine + 2-Deoxy-D-ribose 1-phosphate (R02557, EC 2.4.2.1). Catalysed by purine-nucleoside phosphorylase: TVAGG3_0231520, TVAG_2v0231520.
L-Methionine <=> Methanethiol. L-Methionine + H2O <=> Methanethiol + Ammonia + 2-Oxobutanoate (R00654, EC 4.4.1.11). Catalysed by methionine-gamma-lyase: TVAGG3_0403510 (4748825), TVAG_2v0403510.
Cob(I)yrinate a,c diamide <=> Adenosyl cobyrinate a,c diamide. Cob(I)yrinate a,c diamide + ATP <=> Adenosyl cobyrinate a,c diamide + Triphosphate (R05220, EC 2.5.1.17). Catalysed by cob(I)alamin adenosyltransferase: TVAGG3_0606390, TVAG_2v0606390.
Hypoxanthine <=> Deoxyinosine. Deoxyinosine + Orthophosphate <=> Hypoxanthine + 2-Deoxy-D-ribose 1-phosphate (R02748, EC 2.4.2.1). Catalysed by purine-nucleoside phosphorylase: TVAGG3_0231520, TVAG_2v0231520.
D-Fructose <=> D-Fructose 6-phosphate. ATP + D-Fructose <=> ADP + D-Fructose 6-phosphate (R00760, EC 2.7.1.4). Catalysed by fructokinase: TVAGG3_0849330 (4747943), TVAGG3_0505790 (4758922), TVAG_2v0191740, TVAG_2v0505790, TVAG_2v0849330.
D-Fructose 1-phosphate <=> Glycerone phosphate. D-Fructose 1-phosphate <=> Glycerone phosphate + D-Glyceraldehyde (R02568, EC 4.1.2.13). Catalysed by fructose-bisphosphate aldolase, class II: TVAGG3_0701210, TVAGG3_0100860, TVAGG3_0355660, TVAGG3_0701530, TVAGG3_0701420, TVAGG3_0120590, TVAGG3_0960830, TVAG_2v0100860, TVAG_2v0120590, TVAG_2v0355660, TVAG_2v0701210, TVAG_2v0701420, TVAG_2v0701530, TVAG_2v0960830.
beta-D-Glucose <=> beta-D-Glucose 6-phosphate. ATP + beta-D-Glucose <=> ADP + beta-D-Glucose 6-phosphate (R01600, EC 2.7.1.2). Catalysed by glucokinase: TVAGG3_0769650, TVAGG3_0060660, TVAGG3_0879300, TVAGG3_0359720, TVAGG3_0471700, TVAGG3_0550770, TVAGG3_0672910, TVAGG3_0028180, TVAGG3_1046890, TVAG_2v0028180, TVAG_2v0060660, TVAG_2v0359720, TVAG_2v0471700, TVAG_2v0550770, TVAG_2v0672910, TVAG_2v0769650, TVAG_2v0879300, TVAG_2v1046890.
CMP <=> Cytidine. CMP + H2O <=> Cytidine + Orthophosphate (R00511, EC 3.1.3.5). Catalysed by 5'-nucleotidase: TVAGG3_0520710, TVAG_2v0520710; 5'/3'-nucleotidase: TVAGG3_0259690, TVAG_2v0259690.
Cytidine <=> Uridine. Cytidine + H2O <=> Uridine + Ammonia (R01878, EC 3.5.4.5). Catalysed by cytidine deaminase: TVAGG3_0802010 (4755248), TVAGG3_1045000 (5468919), TVAG_2v0802010, TVAG_2v1045000.
CTP <=> CDP. CTP + H2O <=> CDP + Orthophosphate (R00569, EC 3.6.1.5). Catalysed by apyrase: TVAGG3_0553160, TVAGG3_0318340, TVAGG3_0310600, TVAGG3_0264320, TVAG_2v0264320, TVAG_2v0310600, TVAG_2v0318340, TVAG_2v0553160.
CDP <=> CMP. ATP + CMP <=> ADP + CDP (R00512, EC 2.7.4.14). Catalysed by UMP-CMP kinase: TVAGG3_0155900, TVAGG3_0659230, TVAGG3_0560700, TVAGG3_0258980, TVAG_2v0155900, TVAG_2v0258980, TVAG_2v0560700, TVAG_2v0659230.
CDP <=> CMP. CDP + H2O <=> CMP + Orthophosphate (R00514, EC 3.6.1.5). Catalysed by apyrase: TVAGG3_0553160, TVAGG3_0318340, TVAGG3_0310600, TVAGG3_0264320, TVAG_2v0264320, TVAG_2v0310600, TVAG_2v0318340, TVAG_2v0553160.
UTP <=> UDP. UTP + H2O <=> UDP + Orthophosphate (R00159, EC 3.6.1.5). Catalysed by apyrase: TVAGG3_0553160, TVAGG3_0318340, TVAGG3_0310600, TVAGG3_0264320, TVAG_2v0264320, TVAG_2v0310600, TVAG_2v0318340, TVAG_2v0553160.
dUDP <=> dUMP. ATP + dUMP <=> ADP + dUDP (R02098, EC 2.7.4.9). Catalysed by dTMP kinase: TVAGG3_0446790, TVAGG3_0571790, TVAG_2v0446790, TVAG_2v0571790.
L-Serine <=> 5,10-Methylenetetrahydromethanopterin. L-Serine + 5,6,7,8-Tetrahydromethanopterin <=> 5,10-Methylenetetrahydromethanopterin + Glycine + H2O (R09099, EC 2.1.2.1). Catalysed by glycine hydroxymethyltransferase: TVAGG3_0924270, TVAG_2v0924270.
Chitobiose <=> N-Acetyl-D-glucosamine. Chitobiose + H2O <=> 2 N-Acetyl-D-glucosamine (R00022, EC 3.2.1.52). Catalysed by hexosaminidase: TVAGG3_0761510, TVAGG3_0980800, TVAGG3_0989800, TVAG_2v0761510, TVAG_2v0980800, TVAG_2v0989800.
alpha-D-Ribose 1-phosphate <=> D-Ribose 5-phosphate (R01057, EC 5.4.2.2, 5.4.2.7). Catalysed by phosphoglucomutase: TVAGG3_0833850, TVAGG3_0631110, TVAG_2v0631110, TVAG_2v0833850; phosphoglucomutase / phosphopentomutase: TVAGG3_0159340, TVAG_2v0159340.
UMP <=> Uridine. UMP + H2O <=> Uridine + Orthophosphate (R00963, EC 3.1.3.5). Catalysed by 5'-nucleotidase: TVAGG3_0520710, TVAG_2v0520710; 5'/3'-nucleotidase: TVAGG3_0259690, TVAG_2v0259690.
Riboflavin <=> FMN. FMN + H2O <=> Riboflavin + Orthophosphate (R00548, EC 3.1.3.2). Catalysed by low molecular weight phosphotyrosine protein phosphatase: TVAG_2v0194200, TVAG_2v0394150, TVAG_2v0666550.
Thiamin diphosphate <=> Thiamin monophosphate. Thiamin diphosphate + H2O <=> Thiamin monophosphate + Orthophosphate (R00615, EC 3.6.1.15). Catalysed by nucleoside-triphosphatase: TVAGG3_0278610, TVAG_2v0278610.
Thiamin diphosphate <=> Thiamin triphosphate. Thiamin diphosphate + ADP <=> Thiamin triphosphate + AMP (R11319, EC 2.7.4.3). Catalysed by adenylate kinase: TVAGG3_1038180, TVAGG3_0644280, TVAGG3_0238780, TVAGG3_0043350, TVAG_2v0043350, TVAG_2v0238780, TVAG_2v0644280, TVAG_2v1038180.
1-Phosphatidyl-D-myo-inositol <=> Inositol 1-phosphate. 1-Phosphatidyl-D-myo-inositol + H2O <=> Inositol 1-phosphate + 1,2-Diacyl-sn-glycerol (R03332, EC 4.6.1.13). Catalysed by 1-phosphatidylinositol phosphodiesterase: TVAGG3_0070310 (4770056), TVAGG3_0041100 (4772145), TVAG_2v0041100, TVAG_2v0070310.
myo-Inositol + CDP-diacylglycerol <=> 1-Phosphatidyl-D-myo-inositol. CDP-diacylglycerol + myo-Inositol <=> CMP + 1-Phosphatidyl-D-myo-inositol (R01802, EC 2.7.8.11). Catalysed by CDP-diacylglycerol--inositol 3-phosphatidyltransferase: TVAGG3_0163720 (4758834), TVAGG3_0746400 (4768596), TVAG_2v0163720, TVAG_2v0746400.
1-Phosphatidyl-D-myo-inositol <=> 1-Phosphatidyl-1D-myo-inositol 3-phosphate. ATP + 1-Phosphatidyl-D-myo-inositol <=> ADP + 1-Phosphatidyl-1D-myo-inositol 3-phosphate (R03362, EC 2.7.1.137). Catalysed by phosphatidylinositol 3-kinase: TVAGG3_0546920 (4749531), TVAGG3_0916730 (4755933), TVAGG3_0958370 (4768176), TVAGG3_0550240 (4769044), TVAGG3_0560600 (5464567), TVAG_2v0546920, TVAG_2v0550240, TVAG_2v0560600, TVAG_2v0916730, TVAG_2v0958370.
1-Phosphatidyl-D-myo-inositol <=> 1-Phosphatidyl-1D-myo-inositol 3-phosphate. 1-Phosphatidyl-1D-myo-inositol 3-phosphate + H2O <=> 1-Phosphatidyl-D-myo-inositol + Orthophosphate (R03363, EC 3.1.3.67). Catalysed by phosphatidylinositol-3,4,5-trisphosphate 3-phosphatase and dual-specificity protein phosphatase PTEN: TVAGG3_0549880 (4771863), TVAGG3_0939960 (4773730), TVAG_2v0549880, TVAG_2v0939960.
1-Phosphatidyl-D-myo-inositol <=> 1-Phosphatidyl-1D-myo-inositol 4-phosphate. 1-Phosphatidyl-1D-myo-inositol 4-phosphate + H2O <=> 1-Phosphatidyl-D-myo-inositol + Orthophosphate (R11680, EC 3.1.3.-). Catalysed by phosphatidylinositol 4-phosphatase: TVAGG3_0487550 (4757230), TVAGG3_0242290 (4765704), TVAGG3_0996840 (5464680), TVAG_2v0242290, TVAG_2v0487550, TVAG_2v0996840.
1-Phosphatidyl-1D-myo-inositol 4-phosphate <=> 1-Phosphatidyl-D-myo-inositol 4,5-bisphosphate. 1-Phosphatidyl-D-myo-inositol 4,5-bisphosphate + H2O <=> 1-Phosphatidyl-1D-myo-inositol 4-phosphate + Orthophosphate (R04404, EC 3.1.3.36). Catalysed by inositol polyphosphate 5-phosphatase INPP5B/F: TVAGG3_0010390 (4744589), TVAGG3_0011880 (4772179), TVAG_2v0010390, TVAG_2v0011880; synaptojanin: TVAGG3_0493810 (4749289), TVAGG3_1004010 (4762666), TVAGG3_0259800 (4773802), TVAG_2v0259800, TVAG_2v0493810, TVAG_2v1004010.
Menaquinone <=> Menaquinol. Menaquinone + H+ + NADH <=> Menaquinol + NAD+ (R02964, EC 1.6.5.2). Catalysed by NAD(P)H dehydrogenase (quinone): TVAGG3_0226910 (4758164), TVAGG3_1041530 (4774535), TVAGG3_0528640 (5468563), TVAG_2v0226910, TVAG_2v0528640, TVAG_2v1041530.
Sucrose <=> D-Glucose + D-Fructose. Sucrose + H2O <=> D-Fructose + D-Glucose (R00801, EC 3.2.1.20). Catalysed by neutral alpha-glucosidase C: TVAGG3_0309280 (4768014), TVAG_2v0309280.
Cellobiose <=> D-Glucose. Cellobiose + H2O <=> 2 D-Glucose (R00306, EC 3.2.1.21). Catalysed by beta-glucosidase: TVAGG3_0986910, TVAG_2v0986910.
Cellodextrin <=> Cellobiose. Cellodextrin + (n-2) H2O <=> (n-2) D-Glucose + Cellobiose (R02887, EC 3.2.1.21). Catalysed by beta-glucosidase: TVAGG3_0986910, TVAG_2v0986910.
beta-D-Glucoside <=> D-Glucose. beta-D-Glucoside + H2O <=> D-Glucose + ROH (R03527, EC 3.2.1.21). Catalysed by beta-glucosidase: TVAGG3_0986910, TVAG_2v0986910.
D-Glucuronolactone <=> D-Glucarate. D-Glucuronolactone + NAD+ + 2 H2O <=> D-Glucarate + NADH + H+ (R02957, EC 1.2.1.3). Catalysed by aldehyde dehydrogenase (NAD+): TVAGG3_0937960, TVAG_2v0937960.
L-Arabitol <=> L-Arabinose. L-Arabitol + NAD+ <=> L-Arabinose + NADH + H+ (R01758, EC 1.1.1.21). Catalysed by aldehyde reductase: TVAGG3_1041480 (4774539), TVAG_2v1041480.
L-Arabitol <=> L-Arabinose. L-Arabitol + NADP+ <=> L-Arabinose + NADPH + H+ (R01759, EC 1.1.1.21). Catalysed by aldehyde reductase: TVAGG3_1041480, TVAG_2v1041480.
Indole-3-acetaldehyde <=> Indole-3-acetate. Indole-3-acetaldehyde + NAD+ + H2O <=> Indole-3-acetate + NADH + H+ (R02678, EC 1.2.1.3). Catalysed by aldehyde dehydrogenase (NAD+): TVAGG3_0937960, TVAG_2v0937960.
Nicotinate D-ribonucleotide <=> Nicotinate. Nicotinate D-ribonucleotide + Diphosphate + ADP + Orthophosphate <=> Nicotinate + 5-Phospho-alpha-D-ribose 1-diphosphate + ATP + H2O + H+ (R01724, EC 6.3.4.21). Catalysed by nicotinate phosphoribosyltransferase: TVAGG3_1012020 (5464072), TVAG_2v1012020.
Nicotinate D-ribonucleotide <=> Nicotinate D-ribonucleoside. Nicotinate D-ribonucleotide + H2O <=> Nicotinate D-ribonucleoside + Orthophosphate (R03346, EC 3.1.3.5). Catalysed by 5'-nucleotidase: TVAGG3_0520710, TVAG_2v0520710; 5'/3'-nucleotidase: TVAGG3_0259690, TVAG_2v0259690.
Nicotinate D-ribonucleoside <=> Nicotinate. Nicotinate D-ribonucleoside + Orthophosphate <=> Nicotinate + alpha-D-Ribose 1-phosphate + H+ (R02295, EC 2.4.2.1). Catalysed by purine-nucleoside phosphorylase: TVAGG3_0231520, TVAG_2v0231520.
Nicotinate D-ribonucleotide <=> Nicotinate D-ribonucleoside. Nicotinate D-ribonucleotide + ADP <=> Nicotinate D-ribonucleoside + ATP (R03347, EC 2.7.1.173). Catalysed by nicotinamide/nicotinate riboside kinase: TVAGG3_0596100 (4773994), TVAG_2v0596100.
NAD+ <=> NADP+. ATP + NAD+ <=> ADP + NADP+ (R00104, EC 2.7.1.23). Catalysed by NAD+ kinase: TVAGG3_1034140 (4762069), TVAGG3_0772770 (4764786), TVAGG3_0691510 (4766848), TVAG_2v0691510, TVAG_2v0772770, TVAG_2v1034140.
NAD+ <=> Nicotinamide. NAD+ + Histone N6-acetyl-L-lysine + H2O <=> Nicotinamide + Histone-L-lysine + O-Acetyl-ADP-ribose + H+ (R10633, EC 2.3.1.286). Catalysed by NAD-dependent protein deacetylase SIR2: TVAGG3_0970540 (4731263), TVAGG3_0899870 (4749079), TVAGG3_0504690 (4772293), TVAG_2v0365470, TVAG_2v0504690, TVAG_2v0899870, TVAG_2v0970540; NAD-dependent protein deacetylase sirtuin 1: TVAGG3_0996460 (5464650), TVAG_2v0996460; NAD-dependent protein deacetylase sirtuin 2: TVAGG3_0773290 (4743396), TVAGG3_1043820 (4756235), TVAGG3_0456500 (4756514), TVAG_2v0456500, TVAG_2v0773290, TVAG_2v1043820.
NAD+ <=> Nicotinamide. NAD+ + Protein N6-acetyl-L-lysine + H2O <=> Nicotinamide + Protein lysine + O-Acetyl-ADP-ribose + H+ (R10634, EC 2.3.1.286). Catalysed by NAD-dependent protein deacetylase SIR2: TVAGG3_0970540, TVAGG3_0899870, TVAGG3_0504690, TVAG_2v0365470, TVAG_2v0504690, TVAG_2v0899870, TVAG_2v0970540; NAD-dependent protein deacetylase sirtuin 1: TVAGG3_0996460, TVAG_2v0996460; NAD-dependent protein deacetylase sirtuin 2: TVAGG3_0773290, TVAGG3_1043820, TVAGG3_0456500, TVAG_2v0456500, TVAG_2v0773290, TVAG_2v1043820.
dGDP <=> dGMP. ATP + dGMP <=> ADP + dGDP (R02090, EC 2.7.4.8). Catalysed by guanylate kinase: TVAGG3_0928040, TVAGG3_0569550, TVAGG3_0592730, TVAGG3_0560790, TVAG_2v0560790, TVAG_2v0569550, TVAG_2v0592730, TVAG_2v0928040.
dCDP <=> dCMP. ATP + dCMP <=> ADP + dCDP (R01665, EC 2.7.4.14). Catalysed by UMP-CMP kinase: TVAGG3_0155900, TVAGG3_0659230, TVAGG3_0560700, TVAGG3_0258980, TVAG_2v0155900, TVAG_2v0258980, TVAG_2v0560700, TVAG_2v0659230.
GDP-mannose <=> GDP-L-gulose (R07672, EC 5.1.3.18). Catalysed by GDP-D-mannose 3', 5'-epimerase: TVAGG3_0728360, TVAGG3_0240090, TVAG_2v0240090, TVAG_2v0728360.
GDP-L-gulose <=> GDP-L-galactose (R07673, EC 5.1.3.-). Catalysed by GDP-D-mannose 3', 5'-epimerase: TVAGG3_0728360, TVAGG3_0240090, TVAG_2v0240090, TVAG_2v0728360.
Pyridoxamine phosphate <=> Pyridoxamine. ATP + Pyridoxamine <=> ADP + Pyridoxamine phosphate (R02493, EC 2.7.1.35). Catalysed by pyridoxine kinase: TVAGG3_0972620, TVAGG3_1056310, TVAGG3_0233030, TVAG_2v0233030, TVAG_2v0972620, TVAG_2v1056310.
D-Gluconic acid <=> 6-Phospho-D-gluconate. ATP + D-Gluconic acid <=> ADP + 6-Phospho-D-gluconate (R01737, EC 2.7.1.12). Catalysed by gluconokinase: TVAGG3_0802100 (4755256), TVAG_2v0802100.
Androstenedione <=> 5alpha-Androstane-3,17-dione. 5alpha-Androstane-3,17-dione + NADP+ <=> Androstenedione + NADPH + H+ (R10242, EC 1.3.1.22). Catalysed by 3-oxo-5-alpha-steroid 4-dehydrogenase 1: TVAGG3_0232280, TVAGG3_0342730, TVAGG3_0361710, TVAGG3_0562630, TVAGG3_0323150.
Thymidine <=> dTMP. ATP + Thymidine <=> ADP + dTMP (R01567, EC 2.7.1.21). Catalysed by thymidine kinase: TVAGG3_0592760 (4759302), TVAGG3_0981570 (4766748), TVAGG3_0983840 (5464004), TVAG_2v0592760, TVAG_2v0981570, TVAG_2v0983840.
dTMP <=> dTDP. dTDP + H2O <=> dTMP + Orthophosphate (R02092, EC 3.6.1.5). Catalysed by apyrase: TVAGG3_0553160, TVAGG3_0318340, TVAGG3_0310600, TVAGG3_0264320, TVAG_2v0264320, TVAG_2v0310600, TVAG_2v0318340, TVAG_2v0553160.
dTDP <=> dTTP. dTTP + H2O <=> dTDP + Orthophosphate (R02095, EC 3.6.1.5). Catalysed by apyrase: TVAGG3_0553160, TVAGG3_0318340, TVAGG3_0310600, TVAGG3_0264320, TVAG_2v0264320, TVAG_2v0310600, TVAG_2v0318340, TVAG_2v0553160.
Thymidine <=> dTMP. dTMP + H2O <=> Thymidine + Orthophosphate (R01569, EC 3.1.3.5, 3.1.3.89). Catalysed by 5'-nucleotidase: TVAGG3_0520710, TVAG_2v0520710; 5'/3'-nucleotidase: TVAGG3_0259690, TVAG_2v0259690; 5'-deoxynucleotidase: TVAGG3_0916450, TVAG_2v0916450.
ADP-glucose <=> D-Glucose 1-phosphate. ADP-glucose + H2O <=> AMP + D-Glucose 1-phosphate (R00951, EC 3.6.1.21). Catalysed by ADP-sugar diphosphatase: TVAGG3_0181010 (4768483), TVAGG3_0175630 (5466877), TVAG_2v0175630, TVAG_2v0181010.
Starch <=> Dextrin. Starch <=> Dextrin + Maltose (R02112, EC 3.2.1.1, 3.2.1.2). Catalysed by alpha-amylase: TVAGG3_0790270 (4743455), TVAGG3_0796140 (4750000), TVAGG3_0367540 (4751179), TVAGG3_0618950 (4759511), TVAGG3_0894960 (4764279), TVAGG3_0392240 (5468847), TVAG_2v0367540, TVAG_2v0392240, TVAG_2v0618950, TVAG_2v0790270, TVAG_2v0796140, TVAG_2v0894960; beta-amylase: TVAGG3_1006670 (4755532), TVAGG3_0002860 (4757020), TVAGG3_1055680 (4757616), TVAGG3_0565500 (5466391), TVAG_2v0002860, TVAG_2v0565500, TVAG_2v1006670, TVAG_2v1055680.
Maltodextrin <=> Maltose. Maltodextrin + H2O <=> Maltose (R11262, EC 3.2.1.1, 3.2.1.2). Catalysed by alpha-amylase: TVAGG3_0790270, TVAGG3_0796140, TVAGG3_0367540, TVAGG3_0618950, TVAGG3_0894960, TVAGG3_0392240, TVAG_2v0367540, TVAG_2v0392240, TVAG_2v0618950, TVAG_2v0790270, TVAG_2v0796140, TVAG_2v0894960; beta-amylase: TVAGG3_1006670, TVAGG3_0002860, TVAGG3_1055680, TVAGG3_0565500, TVAG_2v0002860, TVAG_2v0565500, TVAG_2v1006670, TVAG_2v1055680.
Maltose <=> D-Glucose. Maltose + H2O <=> 2 D-Glucose (R00028, EC 3.2.1.20). Catalysed by neutral alpha-glucosidase C: TVAGG3_0309280, TVAG_2v0309280.
Maltose <=> D-Glucose. Amylose + n D-Glucose <=> n Maltose (R05196, EC 2.4.1.25). Catalysed by 4-alpha-glucanotransferase: TVAGG3_0993460, TVAGG3_0794900, TVAGG3_0001810, TVAGG3_0946950, TVAGG3_0221760, TVAGG3_0232100, TVAGG3_0163930, TVAGG3_0821020, TVAGG3_0969590, TVAGG3_0543560, TVAG_2v0001810, TVAG_2v0163930, TVAG_2v0221760, TVAG_2v0232100, TVAG_2v0543560, TVAG_2v0794900, TVAG_2v0821020, TVAG_2v0946950, TVAG_2v0969590, TVAG_2v0993460.
6-Pyruvoyltetrahydropterin <=> 6-Lactoyl-5,6,7,8-tetrahydropterin. 6-Lactoyl-5,6,7,8-tetrahydropterin + NADP+ <=> 6-Pyruvoyltetrahydropterin + NADPH + H+ (R04285, EC 1.1.1.21). Catalysed by aldehyde reductase: TVAGG3_1041480, TVAG_2v1041480.
Tetrahydrobiopterin <=> 6-(1'-Hydroxy-2'-oxopropyl)-tetrahydropterin. Tetrahydrobiopterin + NADP+ <=> 6-(1'-Hydroxy-2'-oxopropyl)-tetrahydropterin + NADPH + H+ (R11764, EC 1.1.1.21). Catalysed by aldehyde reductase: TVAGG3_1041480, TVAG_2v1041480.
Naringenin <=> Naringenin 7-O-beta-D-glucoside. Naringenin 7-O-beta-D-glucoside + H2O <=> Naringenin + beta-D-Glucose (R13081, EC 3.2.1.21). Catalysed by beta-glucosidase: TVAGG3_0986910, TVAG_2v0986910.
Very-long-chain acyl-CoA <=> Very-long-chain trans-2,3-dehydroacyl-CoA. Very-long-chain acyl-CoA + NADP+ <=> Very-long-chain trans-2,3-dehydroacyl-CoA + NADPH + H+ (R10828, EC 1.3.1.93). Catalysed by very-long-chain enoyl-CoA reductase: TVAGG3_0523940 (4758615), TVAG_2v0523940.
(S)-4-Hydroxymandelonitrile <=> Dhurrin. Dhurrin + H2O <=> (S)-4-Hydroxymandelonitrile + beta-D-Glucose (R10035, EC 3.2.1.21). Catalysed by beta-glucosidase: TVAGG3_0986910, TVAG_2v0986910.
N-Acylsphingosine <=> Glucosylceramide. Glucosylceramide + H2O <=> D-Glucose + N-Acylsphingosine (R01498, EC 3.2.1.45). Catalysed by glucosylceramidase: TVAGG3_0666940 (4727467), TVAGG3_1068180 (4730672), TVAGG3_0668240 (4730872), TVAGG3_0357480 (4737861), TVAGG3_0357380 (4738444), TVAGG3_0147040 (4770603), TVAGG3_0667710 (75665941), TVAGG3_0667720 (75665942), TVAGG3_1068420 (75685091), TVAG_2v0147040, TVAG_2v0357380, TVAG_2v0357480, TVAG_2v0666940, TVAG_2v0667710, TVAG_2v0667720, TVAG_2v0668240, TVAG_2v1068180, TVAG_2v1068420.
Galactosylceramide <=> GM4. Galactosylceramide + N-Acetylneuraminate <=> GM4 + H2O (R04018, EC 3.2.1.18). Catalysed by sialidase-1: TVAGG3_0069430 (4770082), TVAG_2v0069430.
Molybdoenzyme molybdenum cofactor <=> Thio-molybdenum cofactor. Molybdoenzyme molybdenum cofactor + L-Cysteine + Reduced acceptor + H+ <=> Thio-molybdenum cofactor + L-Alanine + H2O + Acceptor (R11583, EC 2.8.1.9). Catalysed by molybdenum cofactor sulfurtransferase: TVAGG3_0655740 (4751147), TVAGG3_0418640 (4751499), TVAGG3_0075330 (4759106), TVAGG3_0172830 (4766057), TVAGG3_0588680 (4767879), TVAGG3_0960880 (4772726), TVAGG3_0561400 (5464506), TVAG_2v0075330, TVAG_2v0172830, TVAG_2v0418640, TVAG_2v0561400, TVAG_2v0588680, TVAG_2v0655740, TVAG_2v0960880.
Propanoate <=> Propanoyl-CoA. ATP + Propanoate + CoA <=> AMP + Diphosphate + Propanoyl-CoA (R00925, EC 6.2.1.1). Catalysed by acetyl-CoA synthetase: TVAGG3_0561990, TVAG_2v0561990, TVAG_2v0982450.
D-Tagatose 6-phosphate <=> D-Tagatose 1,6-bisphosphate. D-Tagatose 6-phosphate + ATP <=> D-Tagatose 1,6-bisphosphate + ADP (R03236, EC 2.7.1.11). Catalysed by ATP-dependent phosphofructokinase / diphosphate-dependent phosphofructokinase: TVAGG3_0713750, TVAGG3_0945420, TVAGG3_1029980, TVAGG3_0001150, TVAGG3_1017540, TVAGG3_0896440, TVAGG3_0696580, TVAG_2v0001150, TVAG_2v0696580, TVAG_2v0713750, TVAG_2v0896440, TVAG_2v0945420, TVAG_2v1017540, TVAG_2v1029980.
1D-myo-Inositol 1,3,4,5-tetrakisphosphate <=> 1D-myo-Inositol 1,3,4-trisphosphate. ATP + 1D-myo-Inositol 1,3,4-trisphosphate <=> ADP + 1D-myo-Inositol 1,3,4,5-tetrakisphosphate (R03428, EC 2.7.1.159). Catalysed by inositol-1,3,4-trisphosphate 5/6-kinase / inositol-tetrakisphosphate 1-kinase: TVAGG3_1048890, TVAG_2v1048890.
D-myo-Inositol 1,4,5-trisphosphate <=> 1D-myo-Inositol 1,4,5,6-tetrakisphosphate. ATP + D-myo-Inositol 1,4,5-trisphosphate <=> ADP + 1D-myo-Inositol 1,4,5,6-tetrakisphosphate (R05800, EC 2.7.1.151). Catalysed by inositol-polyphosphate multikinase: TVAGG3_0894850, TVAG_2v0894850.
1D-myo-Inositol 1,4,5,6-tetrakisphosphate <=> 1D-myo-Inositol 1,3,4,5,6-pentakisphosphate. ATP + 1D-myo-Inositol 1,4,5,6-tetrakisphosphate <=> ADP + 1D-myo-Inositol 1,3,4,5,6-pentakisphosphate (R05801, EC 2.7.1.151). Catalysed by inositol-polyphosphate multikinase: TVAGG3_0894850, TVAG_2v0894850.
4-Aminobutyraldehyde <=> 4-Aminobutanoate. 4-Aminobutyraldehyde + NADP+ + H2O <=> 4-Aminobutanoate + NADPH + H+ (R01986, EC 1.2.1.3). Catalysed by aldehyde dehydrogenase (NAD+): TVAGG3_0937960, TVAG_2v0937960.
4-Aminobutyraldehyde <=> 4-Aminobutanoate. 4-Aminobutyraldehyde + NAD+ + H2O <=> 4-Aminobutanoate + NADH + H+ (R02549, EC 1.2.1.3). Catalysed by aldehyde dehydrogenase (NAD+): TVAGG3_0937960, TVAG_2v0937960.
3'-Phosphoadenylyl sulfate <=> Adenylyl sulfate. 3'-Phosphoadenylyl sulfate + H2O <=> Adenylyl sulfate + Orthophosphate (R00508, EC 3.1.3.7). Catalysed by 3'(2'), 5'-bisphosphate nucleotidase: TVAGG3_0152020 (4746718), TVAG_2v0152020.
D-Galactose <=> Galactitol. D-Galactose + NADH + H+ <=> Galactitol + NAD+ (R01093, EC 1.1.1.21). Catalysed by aldehyde reductase: TVAGG3_1041480, TVAG_2v1041480.
D-Galactose <=> Galactitol. D-Galactose + NADPH + H+ <=> Galactitol + NADP+ (R01095, EC 1.1.1.21). Catalysed by aldehyde reductase: TVAGG3_1041480, TVAG_2v1041480.
